Biosynthesis of secondary metabolites - Stenotrophomonas sp. KCTC 12332 (part 1 of 2)
KEGG pathway stek01110
Organism: Stenotrophomonas sp. KCTC 12332 (Prokaryotes > Bacteria > other Gammaproteobacteria > Stenotrophomonas)
Projected from a reference pathway through KEGG orthologs, so not all of it need apply to this organism.
Class: Pathway map

[Valine/isoleucine biosynthesis, pyruvate => valine / 2-oxobutanoate => isoleucine (module M00019, complete in this genome)]
Step 1: Pyruvate <=> (S)-2-Acetolactate. (S)-2-Acetolactate + CO2 <=> 2 Pyruvate (R00226, EC 2.2.1.6). Catalysed by acetolactate synthase I/II/III large subunit: AXG53_05565; acetolactate synthase II small subunit: AXG53_05570.
Step 2: (S)-2-Acetolactate <=> 3-Hydroxy-3-methyl-2-oxobutanoic acid (R05071, EC 1.1.1.86). Catalysed by ketol-acid reductoisomerase: AXG53_05560.
Step 3: 3-Hydroxy-3-methyl-2-oxobutanoic acid <=> (R)-2,3-Dihydroxy-3-methylbutanoate. (R)-2,3-Dihydroxy-3-methylbutanoate + NADP+ <=> 3-Hydroxy-3-methyl-2-oxobutanoic acid + NADPH + H+ (R04440, EC 1.1.1.86). Catalysed by ketol-acid reductoisomerase: AXG53_05560.
* Alternative to steps 2-3: (S)-2-Acetolactate => (R)-2,3-Dihydroxy-3-methylbutanoate. (R)-2,3-Dihydroxy-3-methylbutanoate + NADP+ <=> (S)-2-Acetolactate + NADPH + H+ (R04439, EC 1.1.1.86). Catalysed by ketol-acid reductoisomerase: AXG53_05560.
Step 4: (R)-2,3-Dihydroxy-3-methylbutanoate <=> 3-Methyl-2-oxobutanoic acid. (R)-2,3-Dihydroxy-3-methylbutanoate <=> 3-Methyl-2-oxobutanoic acid + H2O (R04441, EC 4.2.1.9). Catalysed by dihydroxy-acid dehydratase: AXG53_19080.
Step 5: 3-Methyl-2-oxobutanoic acid <=> L-Valine. L-Valine + 2-Oxoglutarate <=> 3-Methyl-2-oxobutanoic acid + L-Glutamate (R01214, EC 2.6.1.42). Catalysed by branched-chain amino acid aminotransferase: AXG53_13730.
Step 6: New starting compound: 2-Oxobutanoate <=> (S)-2-Aceto-2-hydroxybutanoate. Pyruvate + 2-Oxobutanoate <=> (S)-2-Aceto-2-hydroxybutanoate + CO2 (R08648, EC 2.2.1.6). Catalysed by acetolactate synthase I/II/III large subunit: AXG53_05565; acetolactate synthase II small subunit: AXG53_05570.
Step 7: (S)-2-Aceto-2-hydroxybutanoate <=> (R)-3-Hydroxy-3-methyl-2-oxopentanoate (R05069, EC 1.1.1.86). Catalysed by ketol-acid reductoisomerase: AXG53_05560.
Step 8: (R)-3-Hydroxy-3-methyl-2-oxopentanoate <=> (R)-2,3-Dihydroxy-3-methylpentanoate. (R)-2,3-Dihydroxy-3-methylpentanoate + NADP+ <=> (R)-3-Hydroxy-3-methyl-2-oxopentanoate + NADPH + H+ (R05068, EC 1.1.1.86). Catalysed by ketol-acid reductoisomerase: AXG53_05560.
Step 9: (R)-2,3-Dihydroxy-3-methylpentanoate <=> (S)-3-Methyl-2-oxopentanoic acid. (R)-2,3-Dihydroxy-3-methylpentanoate <=> (S)-3-Methyl-2-oxopentanoic acid + H2O (R05070, EC 4.2.1.9). Catalysed by dihydroxy-acid dehydratase: AXG53_19080.
Step 10: (S)-3-Methyl-2-oxopentanoic acid <=> L-Isoleucine. L-Isoleucine + 2-Oxoglutarate <=> (S)-3-Methyl-2-oxopentanoic acid + L-Glutamate (R02199, EC 2.6.1.42). Catalysed by branched-chain amino acid aminotransferase: AXG53_13730.

[Histidine biosynthesis, PRPP => histidine (module M00026, complete in this genome)]
Step 1: 5-Phospho-alpha-D-ribose 1-diphosphate <=> 1-(5-Phospho-D-ribosyl)-ATP. 1-(5-Phospho-D-ribosyl)-ATP + Diphosphate <=> ATP + 5-Phospho-alpha-D-ribose 1-diphosphate (R01071, EC 2.4.2.17). Catalysed by ATP phosphoribosyltransferase: AXG53_09520.
Step 2: 1-(5-Phospho-D-ribosyl)-ATP <=> Phosphoribosyl-AMP. 1-(5-Phospho-D-ribosyl)-ATP + H2O <=> Phosphoribosyl-AMP + Diphosphate (R04035, EC 3.6.1.31). Catalysed by phosphoribosyl-AMP cyclohydrolase / phosphoribosyl-ATP pyrophosphohydrolase: AXG53_09485.
Step 3: Phosphoribosyl-AMP <=> 5-(5-Phospho-D-ribosylaminoformimino)-1-(5-phosphoribosyl)-imidazole-4-carboxamide. Phosphoribosyl-AMP + H2O <=> 5-(5-Phospho-D-ribosylaminoformimino)-1-(5-phosphoribosyl)-imidazole-4-carboxamide (R04037, EC 3.5.4.19). Catalysed by phosphoribosyl-AMP cyclohydrolase / phosphoribosyl-ATP pyrophosphohydrolase: AXG53_09485.
Step 4: 5-(5-Phospho-D-ribosylaminoformimino)-1-(5-phosphoribosyl)-imidazole-4-carboxamide <=> N-(5'-Phospho-D-1'-ribulosylformimino)-5-amino-1-(5''-phospho-D-ribosyl)-4-imidazolecarboxamide (R04640, EC 5.3.1.16). Catalysed by phosphoribosylformimino-5-aminoimidazole carboxamide ribotide isomerase: AXG53_09495.
Step 5: N-(5'-Phospho-D-1'-ribulosylformimino)-5-amino-1-(5''-phospho-D-ribosyl)-4-imidazolecarboxamide <=> D-erythro-1-(Imidazol-4-yl)glycerol 3-phosphate. N-(5'-Phospho-D-1'-ribulosylformimino)-5-amino-1-(5''-phospho-D-ribosyl)-4-imidazolecarboxamide + L-Glutamine <=> D-erythro-1-(Imidazol-4-yl)glycerol 3-phosphate + 1-(5'-Phosphoribosyl)-5-amino-4-imidazolecarboxamide + L-Glutamate (R04558, EC 4.3.2.10). Catalysed by imidazole glycerol-phosphate synthase subunit HisF: AXG53_09490; imidazole glycerol-phosphate synthase subunit HisH: hisH (AXG53_09500).
Step 6: D-erythro-1-(Imidazol-4-yl)glycerol 3-phosphate <=> 3-(Imidazol-4-yl)-2-oxopropyl phosphate. D-erythro-1-(Imidazol-4-yl)glycerol 3-phosphate <=> 3-(Imidazol-4-yl)-2-oxopropyl phosphate + H2O (R03457, EC 4.2.1.19). Catalysed by imidazoleglycerol-phosphate dehydratase / histidinol-phosphatase: AXG53_09505.
Step 7: 3-(Imidazol-4-yl)-2-oxopropyl phosphate <=> L-Histidinol phosphate. L-Histidinol phosphate + 2-Oxoglutarate <=> 3-(Imidazol-4-yl)-2-oxopropyl phosphate + L-Glutamate (R03243, EC 2.6.1.9). Catalysed by histidinol-phosphate aminotransferase: AXG53_09510.
Step 8: L-Histidinol phosphate <=> L-Histidinol. L-Histidinol phosphate + H2O <=> L-Histidinol + Orthophosphate (R03013, EC 3.1.3.15). Catalysed by imidazoleglycerol-phosphate dehydratase / histidinol-phosphatase: AXG53_09505.
Step 9: L-Histidinol <=> L-Histidinal. L-Histidinol + NAD+ <=> L-Histidinal + NADH + H+ (R03012, EC 1.1.1.23). Catalysed by histidinol dehydrogenase: hisD (AXG53_09515).
Step 10: L-Histidinal <=> L-Histidine. L-Histidinal + H2O + NAD+ <=> L-Histidine + NADH + H+ (R01163, EC 1.1.1.23). Catalysed by histidinol dehydrogenase: hisD.

[Heme biosynthesis, plants and bacteria, glutamate => heme (module M00121, complete in this genome)]
Step 1: L-Glutamate <=> L-Glutamyl-tRNA(Glu). tRNA(Glu) + L-Glutamate + ATP <=> L-Glutamyl-tRNA(Glu) + Diphosphate + AMP (R05578, EC 6.1.1.17). Catalysed by glutamyl-tRNA synthetase: AXG53_03595.
Step 2: L-Glutamyl-tRNA(Glu) <=> (S)-4-Amino-5-oxopentanoate. L-Glutamyl-tRNA(Glu) + NADPH + H+ <=> (S)-4-Amino-5-oxopentanoate + tRNA(Glu) + NADP+ (R04109, EC 1.2.1.70). Catalysed by glutamyl-tRNA reductase: AXG53_13670.
Step 3: (S)-4-Amino-5-oxopentanoate <=> 5-Aminolevulinate. 5-Aminolevulinate <=> (S)-4-Amino-5-oxopentanoate (R02272, EC 5.4.3.8). Catalysed by glutamate-1-semialdehyde 2,1-aminomutase: AXG53_05395.
Step 4: 5-Aminolevulinate <=> Porphobilinogen. 2 5-Aminolevulinate <=> Porphobilinogen + 2 H2O (R00036, EC 4.2.1.24). Catalysed by porphobilinogen synthase: AXG53_16935.
Step 5: Porphobilinogen <=> Hydroxymethylbilane. 4 Porphobilinogen + H2O <=> Hydroxymethylbilane + 4 Ammonia (R00084, EC 2.5.1.61). Catalysed by hydroxymethylbilane synthase: AXG53_15085.
Step 6: Hydroxymethylbilane <=> Uroporphyrinogen III. Hydroxymethylbilane <=> Uroporphyrinogen III + H2O (R03165, EC 4.2.1.75). Catalysed by uroporphyrinogen-III synthase: AXG53_18640.
Step 7: Uroporphyrinogen III <=> Coproporphyrinogen III. Uroporphyrinogen III <=> Coproporphyrinogen III + 4 CO2 (R03197, EC 4.1.1.37). Catalysed by uroporphyrinogen decarboxylase: hemE (AXG53_04195).
Step 8: Coproporphyrinogen III <=> Protoporphyrinogen IX. Coproporphyrinogen III + Oxygen <=> Protoporphyrinogen IX + 2 CO2 + 2 H2O (R03220, EC 1.3.3.3). Catalysed by coproporphyrinogen III oxidase: AXG53_17060. Alternatively: Coproporphyrinogen III + 2 S-Adenosyl-L-methionine <=> Protoporphyrinogen IX + 2 CO2 + 2 L-Methionine + 2 5'-Deoxyadenosine (R06895, EC 1.3.98.3). Catalysed by oxygen-independent coproporphyrinogen III oxidase: AXG53_10450, AXG53_15490.
Step 9: Protoporphyrinogen IX => Protoporphyrin. Protoporphyrinogen IX + 3 Acceptor <=> Protoporphyrin + 3 Reduced acceptor (R12605, EC 1.3.99.-). Catalysed by protoporphyrinogen IX oxidase: AXG53_03380.
Step 10: Protoporphyrin <=> Heme. Protoporphyrin + Fe2+ <=> Heme + 2 H+ (R00310, EC 4.98.1.1). Catalysed by protoporphyrin/coproporphyrin ferrochelatase: AXG53_17455.

[Riboflavin biosynthesis, plants and bacteria, GTP => riboflavin/FMN/FAD (module M00125, complete in this genome)]
Step 1: GTP <=> 2,5-Diamino-6-(5-phospho-D-ribosylamino)pyrimidin-4(3H)-one. GTP + 4 H2O <=> Formate + 2,5-Diamino-6-(5-phospho-D-ribosylamino)pyrimidin-4(3H)-one + 2 Orthophosphate (R00425, EC 3.5.4.25). Catalysed by GTP cyclohydrolase II: AXG53_07430; 3,4-dihydroxy 2-butanone 4-phosphate synthase / GTP cyclohydrolase II: AXG53_14465.
Step 2: 2,5-Diamino-6-(5-phospho-D-ribosylamino)pyrimidin-4(3H)-one <=> 5-Amino-6-(5'-phosphoribosylamino)uracil. 2,5-Diamino-6-(5-phospho-D-ribosylamino)pyrimidin-4(3H)-one + H2O <=> 5-Amino-6-(5'-phosphoribosylamino)uracil + Ammonia (R03459, EC 3.5.4.26). Catalysed by diaminohydroxyphosphoribosylaminopyrimidine deaminase / 5-amino-6-(5-phosphoribosylamino)uracil reductase: AXG53_14480.
Step 3: 5-Amino-6-(5'-phosphoribosylamino)uracil <=> 5-Amino-6-(5'-phospho-D-ribitylamino)uracil. 5-Amino-6-(5'-phospho-D-ribitylamino)uracil + NADP+ <=> 5-Amino-6-(5'-phosphoribosylamino)uracil + NADPH + H+ (R03458, EC 1.1.1.193). Catalysed by diaminohydroxyphosphoribosylaminopyrimidine deaminase / 5-amino-6-(5-phosphoribosylamino)uracil reductase: AXG53_14480.
Step 4: 5-Amino-6-(5'-phospho-D-ribitylamino)uracil <=> 5-Amino-6-(1-D-ribitylamino)uracil. 5-Amino-6-(5'-phospho-D-ribitylamino)uracil + H2O <=> 5-Amino-6-(1-D-ribitylamino)uracil + Orthophosphate (R07280, EC 3.1.3.104). Catalysed by FMN hydrolase / 5-amino-6-(5-phospho-D-ribitylamino)uracil phosphatase: AXG53_16205.
Step 5: New starting compound: D-Ribulose 5-phosphate <=> L-3,4-Dihydroxybutan-2-one 4-phosphate. D-Ribulose 5-phosphate <=> L-3,4-Dihydroxybutan-2-one 4-phosphate + Formate (R07281, EC 4.1.99.12). Catalysed by 3,4-dihydroxy 2-butanone 4-phosphate synthase / GTP cyclohydrolase II: AXG53_14465.
Step 6: 5-Amino-6-(1-D-ribitylamino)uracil + L-3,4-Dihydroxybutan-2-one 4-phosphate <=> 6,7-Dimethyl-8-(D-ribityl)lumazine. 5-Amino-6-(1-D-ribitylamino)uracil + L-3,4-Dihydroxybutan-2-one 4-phosphate <=> 6,7-Dimethyl-8-(D-ribityl)lumazine + 2 H2O + Orthophosphate (R04457, EC 2.5.1.78). Catalysed by 6,7-dimethyl-8-ribityllumazine synthase: AXG53_14460.
Step 7: 6,7-Dimethyl-8-(D-ribityl)lumazine <=> Riboflavin. 2 6,7-Dimethyl-8-(D-ribityl)lumazine <=> Riboflavin + 5-Amino-6-(1-D-ribitylamino)uracil (R00066, EC 2.5.1.9). Catalysed by riboflavin synthase: AXG53_14470.
Step 8: Riboflavin <=> FMN. ATP + Riboflavin <=> ADP + FMN (R00549, EC 2.7.1.26). Catalysed by riboflavin kinase / FMN adenylyltransferase: AXG53_03765.
Step 9: FMN <=> FAD. ATP + FMN <=> Diphosphate + FAD (R00161, EC 2.7.7.2). Catalysed by riboflavin kinase / FMN adenylyltransferase: AXG53_03765.

[Siroheme biosynthesis, glutamyl-tRNA => siroheme (module M00846, complete in this genome)]
Step 1: L-Glutamyl-tRNA(Glu) <=> (S)-4-Amino-5-oxopentanoate. Reaction R04109 (AXG53_13670), as in step 2 of module M00121.
Step 2: (S)-4-Amino-5-oxopentanoate <=> 5-Aminolevulinate. Reaction R02272 (AXG53_05395), as in step 3 of module M00121.
Step 3: 5-Aminolevulinate <=> Porphobilinogen. Reaction R00036 (AXG53_16935), as in step 4 of module M00121.
Step 4: Porphobilinogen <=> Hydroxymethylbilane. Reaction R00084 (AXG53_15085), as in step 5 of module M00121.
Step 5: Hydroxymethylbilane <=> Uroporphyrinogen III. Reaction R03165 (AXG53_18640), as in step 6 of module M00121.
Step 6: Uroporphyrinogen III <=> Precorrin 2. 2 S-Adenosyl-L-methionine + Uroporphyrinogen III <=> 2 S-Adenosyl-L-homocysteine + Precorrin 2 (R03194, EC 2.1.1.107). Catalysed by uroporphyrin-III C-methyltransferase / precorrin-2 dehydrogenase / sirohydrochlorin ferrochelatase: AXG53_05040; uroporphyrin-III C-methyltransferase: AXG53_18635.
Step 7: Precorrin 2 <=> Sirohydrochlorin. Precorrin 2 + NAD+ <=> Sirohydrochlorin + NADH + H+ (R03947, EC 1.3.1.76). Catalysed by uroporphyrin-III C-methyltransferase / precorrin-2 dehydrogenase / sirohydrochlorin ferrochelatase: AXG53_05040.
Step 8: Sirohydrochlorin <=> Siroheme. Siroheme + 2 H+ <=> Fe2+ + Sirohydrochlorin (R02864, EC 4.99.1.4). Catalysed by uroporphyrin-III C-methyltransferase / precorrin-2 dehydrogenase / sirohydrochlorin ferrochelatase: AXG53_05040.

[Tryptophan biosynthesis, chorismate => tryptophan (module M00023, complete in this genome)]
Step 1: Chorismate <=> Anthranilate. Chorismate + Ammonia <=> Anthranilate + Pyruvate + H2O (R00985, EC 4.1.3.27). Catalysed by anthranilate synthase component I: AXG53_15775; anthranilate synthase component II: AXG53_15765. Alternatively: Chorismate + L-Glutamine <=> Anthranilate + Pyruvate + L-Glutamate (R00986, EC 4.1.3.27). Catalysed by anthranilate synthase component I: AXG53_15775; anthranilate synthase component II: AXG53_15765.
Step 2: Anthranilate <=> N-(5-Phospho-D-ribosyl)anthranilate. N-(5-Phospho-D-ribosyl)anthranilate + Diphosphate <=> Anthranilate + 5-Phospho-alpha-D-ribose 1-diphosphate (R01073, EC 2.4.2.18). Catalysed by anthranilate phosphoribosyltransferase: trpD (AXG53_15750).
Step 3: N-(5-Phospho-D-ribosyl)anthranilate <=> 1-(2-Carboxyphenylamino)-1-deoxy-D-ribulose 5-phosphate (R03509, EC 5.3.1.24). Catalysed by phosphoribosylanthranilate isomerase: AXG53_10750.
Step 4: 1-(2-Carboxyphenylamino)-1-deoxy-D-ribulose 5-phosphate <=> Indoleglycerol phosphate. 1-(2-Carboxyphenylamino)-1-deoxy-D-ribulose 5-phosphate <=> Indoleglycerol phosphate + CO2 + H2O (R03508, EC 4.1.1.48). Catalysed by indole-3-glycerol phosphate synthase: trpC (AXG53_15745).
Step 5: Indoleglycerol phosphate <=> L-Tryptophan. L-Serine + Indoleglycerol phosphate <=> L-Tryptophan + D-Glyceraldehyde 3-phosphate + H2O (R02722, EC 4.2.1.20). Catalysed by tryptophan synthase alpha chain: AXG53_10705; tryptophan synthase beta chain: AXG53_10715.

[Glyoxylate cycle (module M00012, complete in this genome)]
Step 1: Acetyl-CoA + Oxaloacetate <=> Citrate. Citrate + CoA <=> Acetyl-CoA + H2O + Oxaloacetate (R00351, EC 2.3.3.1, 2.3.3.5). Catalysed by citrate synthase: AXG53_04150, gltA (AXG53_05225); 2-methylcitrate synthase: AXG53_04135.
Step 2: Citrate <=> cis-Aconitate. Citrate <=> cis-Aconitate + H2O (R01325, EC 4.2.1.3). Catalysed by aconitate hydratase 2 / 2-methylisocitrate dehydratase: AXG53_09450; aconitate hydratase A / 2-methylisocitrate dehydratase: acnA (AXG53_09465).
Step 3: cis-Aconitate <=> Isocitrate. Isocitrate <=> cis-Aconitate + H2O (R01900, EC 4.2.1.3). Catalysed by aconitate hydratase 2 / 2-methylisocitrate dehydratase: AXG53_09450; aconitate hydratase A / 2-methylisocitrate dehydratase: acnA.
Step 4: Isocitrate <=> Glyoxylate. Isocitrate <=> Succinate + Glyoxylate (R00479, EC 4.1.3.1). Catalysed by isocitrate/methylisocitrate lyase: AXG53_16725.
Step 5: Acetyl-CoA + Glyoxylate <=> (S)-Malate. (S)-Malate + CoA <=> Acetyl-CoA + H2O + Glyoxylate (R00472, EC 2.3.3.9). Catalysed by malate synthase: AXG53_16730.
Step 6: (S)-Malate <=> Oxaloacetate. (S)-Malate + NAD+ <=> Oxaloacetate + NADH + H+ (R00342, EC 1.1.1.37). Catalysed by malate dehydrogenase: AXG53_13365.

[Threonine biosynthesis, aspartate => homoserine => threonine (module M00018, complete in this genome)]
Step 1: L-Aspartate <=> 4-Phospho-L-aspartate. ATP + L-Aspartate <=> ADP + 4-Phospho-L-aspartate (R00480, EC 2.7.2.4). Catalysed by bifunctional aspartokinase / homoserine dehydrogenase 1: AXG53_09550; bifunctional diaminopimelate decarboxylase / aspartate kinase: AXG53_12025.
Step 2: 4-Phospho-L-aspartate <=> L-Aspartate 4-semialdehyde. L-Aspartate 4-semialdehyde + Orthophosphate + NADP+ <=> 4-Phospho-L-aspartate + NADPH + H+ (R02291, EC 1.2.1.11). Catalysed by aspartate-semialdehyde dehydrogenase: AXG53_10770.
Step 3: L-Aspartate 4-semialdehyde <=> L-Homoserine. L-Homoserine + NAD+ <=> L-Aspartate 4-semialdehyde + NADH + H+ (R01773, EC 1.1.1.3). Catalysed by homoserine dehydrogenase: AXG53_04255; bifunctional aspartokinase / homoserine dehydrogenase 1: AXG53_09550. Alternatively: L-Homoserine + NADP+ <=> L-Aspartate 4-semialdehyde + NADPH + H+ (R01775, EC 1.1.1.3). Catalysed by homoserine dehydrogenase: AXG53_04255; bifunctional aspartokinase / homoserine dehydrogenase 1: AXG53_09550.
Step 4: L-Homoserine <=> O-Phospho-L-homoserine. ATP + L-Homoserine <=> ADP + O-Phospho-L-homoserine (R01771, EC 2.7.1.39). Catalysed by homoserine kinase: AXG53_09545.
Step 5: O-Phospho-L-homoserine <=> L-Threonine. O-Phospho-L-homoserine + H2O <=> L-Threonine + Orthophosphate (R01466, EC 4.2.3.1). Catalysed by threonine synthase: AXG53_09540.

[Pantothenate biosynthesis, valine/L-aspartate => pantothenate (module M00119, complete in this genome)]
Step 1: L-Valine <=> 3-Methyl-2-oxobutanoic acid. Reaction R01214 (AXG53_13730), as in step 5 of module M00019.
Step 2: 3-Methyl-2-oxobutanoic acid <=> 2-Dehydropantoate. 5,10-Methylenetetrahydrofolate + 3-Methyl-2-oxobutanoic acid + H2O <=> Tetrahydrofolate + 2-Dehydropantoate (R01226, EC 2.1.2.11). Catalysed by 3-methyl-2-oxobutanoate hydroxymethyltransferase: panB (AXG53_10155).
Step 3: 2-Dehydropantoate <=> (R)-Pantoate. (R)-Pantoate + NADP+ <=> 2-Dehydropantoate + NADPH + H+ (R02472, EC 1.1.1.169). Catalysed by 2-dehydropantoate 2-reductase: AXG53_18910.
Step 4: New starting compound: L-Aspartate <=> beta-Alanine. L-Aspartate <=> beta-Alanine + CO2 (R00489, EC 4.1.1.11). Catalysed by aspartate 1-decarboxylase: AXG53_10145.
Step 5: (R)-Pantoate + beta-Alanine <=> Pantothenate. ATP + (R)-Pantoate + beta-Alanine <=> AMP + Diphosphate + Pantothenate (R02473, EC 6.3.2.1). Catalysed by pantoate--beta-alanine ligase: AXG53_10150.

[Leucine biosynthesis, 2-oxoisovalerate => 2-oxoisocaproate (module M00432, complete in this genome)]
Step 1: 3-Methyl-2-oxobutanoic acid + Acetyl-CoA <=> alpha-Isopropylmalate. alpha-Isopropylmalate + CoA <=> Acetyl-CoA + 3-Methyl-2-oxobutanoic acid + H2O (R01213, EC 2.3.3.13). Catalysed by 2-isopropylmalate synthase: AXG53_05580.
Step 2: alpha-Isopropylmalate <=> (2R,3S)-3-Isopropylmalate. alpha-Isopropylmalate <=> 2-Isopropylmaleate + H2O (R03968, EC 4.2.1.33). Catalysed by 3-isopropylmalate/(R)-2-methylmalate dehydratase large subunit: AXG53_05585, AXG53_18710; 3-isopropylmalate/(R)-2-methylmalate dehydratase small subunit: AXG53_05590, AXG53_18705. Then: (2R,3S)-3-Isopropylmalate <=> 2-Isopropylmaleate + H2O (R04001, EC 4.2.1.33). Catalysed by 3-isopropylmalate/(R)-2-methylmalate dehydratase large subunit: AXG53_05585, AXG53_18710; 3-isopropylmalate/(R)-2-methylmalate dehydratase small subunit: AXG53_05590, AXG53_18705.
Step 3: (2R,3S)-3-Isopropylmalate => 4-Methyl-2-oxopentanoate. (2R,3S)-3-Isopropylmalate + NAD+ <=> (2S)-2-Isopropyl-3-oxosuccinate + NADH + H+ (R04426, EC 1.1.1.85). Catalysed by 3-isopropylmalate dehydrogenase: AXG53_05595. Then: 4-Methyl-2-oxopentanoate + CO2 <=> (2S)-2-Isopropyl-3-oxosuccinate (R01652). Non-enzymatic.

[dTDP-L-Rha biosynthesis, Glc-1P => dTDP-L-Rha (module M00793, complete in this genome)]
Step 1: D-Glucose 1-phosphate <=> dTDP-glucose. dTTP + D-Glucose 1-phosphate <=> Diphosphate + dTDP-glucose (R02328, EC 2.7.7.24). Catalysed by glucose-1-phosphate thymidylyltransferase: AXG53_14870.
Step 2: dTDP-glucose <=> dTDP-4-oxo-6-deoxy-D-glucose. dTDP-glucose <=> dTDP-4-oxo-6-deoxy-D-glucose + H2O (R06513, EC 4.2.1.46). Catalysed by dTDP-glucose 4,6-dehydratase: AXG53_14875.
Step 3: dTDP-4-oxo-6-deoxy-D-glucose <=> dTDP-4-dehydro-beta-L-rhamnose (R06514, EC 5.1.3.13). Catalysed by dTDP-4-dehydrorhamnose 3,5-epimerase: AXG53_14865.
Step 4: dTDP-4-dehydro-beta-L-rhamnose <=> dTDP-L-rhamnose. dTDP-L-rhamnose + NADP+ <=> dTDP-4-dehydro-beta-L-rhamnose + NADPH + H+ (R02777, EC 1.1.1.133). Catalysed by dTDP-4-dehydrorhamnose reductase: AXG53_14860.

[Phenylalanine biosynthesis, chorismate => phenylpyruvate => phenylalanine (module M00024, complete in this genome)]
Step 1: Chorismate <=> Prephenate (R01715, EC 5.4.99.5). Catalysed by chorismate mutase / prephenate dehydratase: AXG53_08840.
Step 2: Prephenate <=> Phenylpyruvate. Prephenate <=> Phenylpyruvate + H2O + CO2 (R01373, EC 4.2.1.51). Catalysed by chorismate mutase / prephenate dehydratase: AXG53_08840.
Step 3: Phenylpyruvate <=> L-Phenylalanine. L-Phenylalanine + 2-Oxoglutarate <=> Phenylpyruvate + L-Glutamate (R00694, EC 2.6.1.57, 2.6.1.9). Catalysed by histidinol-phosphate aminotransferase: AXG53_09510; aromatic-amino-acid transaminase: AXG53_17800.

[C5 isoprenoid biosynthesis, non-mevalonate pathway (module M00096, partly present)]
Step 1: D-Glyceraldehyde 3-phosphate + Pyruvate <=> 1-Deoxy-D-xylulose 5-phosphate. Pyruvate + D-Glyceraldehyde 3-phosphate <=> 1-Deoxy-D-xylulose 5-phosphate + CO2 (R05636, EC 2.2.1.7). Catalysed by 1-deoxy-D-xylulose-5-phosphate synthase: AXG53_02565.
Step 2: 1-Deoxy-D-xylulose 5-phosphate <=> 2-C-Methyl-D-erythritol 4-phosphate. 2-C-Methyl-D-erythritol 4-phosphate + NADP+ <=> 1-Deoxy-D-xylulose 5-phosphate + NADPH + H+ (R05688, EC 1.1.1.267). Catalysed by 1-deoxy-D-xylulose-5-phosphate reductoisomerase: AXG53_03315.
Step 3: 2-C-Methyl-D-erythritol 4-phosphate <=> 4-(Cytidine 5'-diphospho)-2-C-methyl-D-erythritol. 2-C-Methyl-D-erythritol 4-phosphate + CTP <=> 4-(Cytidine 5'-diphospho)-2-C-methyl-D-erythritol + Diphosphate (R05633, EC 2.7.7.60). Catalysed by 2-C-methyl-D-erythritol 4-phosphate cytidylyltransferase: AXG53_10355.
Step 4: 4-(Cytidine 5'-diphospho)-2-C-methyl-D-erythritol <=> 2-Phospho-4-(cytidine 5'-diphospho)-2-C-methyl-D-erythritol. 4-(Cytidine 5'-diphospho)-2-C-methyl-D-erythritol + ATP <=> 2-Phospho-4-(cytidine 5'-diphospho)-2-C-methyl-D-erythritol + ADP (R05634, EC 2.7.1.148). Catalysed by 4-diphosphocytidyl-2-C-methyl-D-erythritol kinase: AXG53_13655.
Step 5: 2-Phospho-4-(cytidine 5'-diphospho)-2-C-methyl-D-erythritol <=> 2-C-Methyl-D-erythritol 2,4-cyclodiphosphate. 2-Phospho-4-(cytidine 5'-diphospho)-2-C-methyl-D-erythritol <=> 2-C-Methyl-D-erythritol 2,4-cyclodiphosphate + CMP (R05637, EC 4.6.1.12). Catalysed by 2-C-methyl-D-erythritol 2,4-cyclodiphosphate synthase: AXG53_10350.
Step 6: 2-C-Methyl-D-erythritol 2,4-cyclodiphosphate <=> 1-Hydroxy-2-methyl-2-butenyl 4-diphosphate. 2-C-Methyl-D-erythritol 2,4-cyclodiphosphate + 2 Reduced ferredoxin <=> 1-Hydroxy-2-methyl-2-butenyl 4-diphosphate + H2O + 2 Oxidized ferredoxin (R08689, EC 1.17.7.1). Catalysed by (E)-4-hydroxy-3-methylbut-2-enyl-diphosphate synthase: ispG (AXG53_10125). Alternatively: 1-Hydroxy-2-methyl-2-butenyl 4-diphosphate + H2O + Oxidized flavodoxin <=> 2-C-Methyl-D-erythritol 2,4-cyclodiphosphate + Reduced flavodoxin (R10859, EC 1.17.7.3). Catalysed by (E)-4-hydroxy-3-methylbut-2-enyl-diphosphate synthase: ispG.
Step 7: 1-Hydroxy-2-methyl-2-butenyl 4-diphosphate <=> Isopentenyl diphosphate. 1-Hydroxy-2-methyl-2-butenyl 4-diphosphate + 2 Reduced ferredoxin + 2 H+ <=> Isopentenyl diphosphate + 2 Oxidized ferredoxin + H2O (R05884, EC 1.17.7.4). Catalysed by 4-hydroxy-3-methylbut-2-en-1-yl diphosphate reductase: ispH (AXG53_03750).
Step 8: Isopentenyl diphosphate <=> Dimethylallyl diphosphate. Reaction R01123. No gene is listed for this step.

[Lysine biosynthesis, DAP aminotransferase pathway, aspartate => lysine (module M00527, partly present)]
Step 1: L-Aspartate <=> 4-Phospho-L-aspartate. Reaction R00480 (AXG53_09550, AXG53_12025), as in step 1 of module M00018.
Step 2: 4-Phospho-L-aspartate <=> L-Aspartate 4-semialdehyde. Reaction R02291 (AXG53_10770), as in step 2 of module M00018.
Step 3: L-Aspartate 4-semialdehyde <=> (2S,4S)-4-Hydroxy-2,3,4,5-tetrahydrodipicolinate. L-Aspartate 4-semialdehyde + Pyruvate <=> (2S,4S)-4-Hydroxy-2,3,4,5-tetrahydrodipicolinate + H2O (R10147, EC 4.3.3.7). Catalysed by 4-hydroxy-tetrahydrodipicolinate synthase: AXG53_10185.
Step 4: (2S,4S)-4-Hydroxy-2,3,4,5-tetrahydrodipicolinate <=> 2,3,4,5-Tetrahydrodipicolinate. 2,3,4,5-Tetrahydrodipicolinate + NAD+ + H2O <=> (2S,4S)-4-Hydroxy-2,3,4,5-tetrahydrodipicolinate + NADH + H+ (R04198, EC 1.17.1.8). Catalysed by 4-hydroxy-tetrahydrodipicolinate reductase: AXG53_09105. Alternatively: 2,3,4,5-Tetrahydrodipicolinate + NADP+ + H2O <=> (2S,4S)-4-Hydroxy-2,3,4,5-tetrahydrodipicolinate + NADPH + H+ (R04199, EC 1.17.1.8). Catalysed by 4-hydroxy-tetrahydrodipicolinate reductase: AXG53_09105.
Step 5: 2,3,4,5-Tetrahydrodipicolinate <=> LL-2,6-Diaminoheptanedioate. Reaction R07613. No gene is listed for this step.
Step 6: LL-2,6-Diaminoheptanedioate <=> meso-2,6-Diaminoheptanedioate (R02735, EC 5.1.1.7). Catalysed by diaminopimelate epimerase: AXG53_06530.
Step 7: meso-2,6-Diaminoheptanedioate <=> L-Lysine. meso-2,6-Diaminoheptanedioate <=> L-Lysine + CO2 (R00451, EC 4.1.1.20). Catalysed by bifunctional diaminopimelate decarboxylase / aspartate kinase: AXG53_12025.

[Ubiquinone biosynthesis, prokaryotes, chorismate (+ polyprenyl-PP) => ubiquinol (module M00117, partly present)]
Step 1: Chorismate <=> 4-Hydroxybenzoate. 4-Hydroxybenzoate + Pyruvate <=> Chorismate (R01302, EC 4.1.3.40). Catalysed by chorismate lyase / 3-hydroxybenzoate synthase: AXG53_17020.
Step 2: 4-Hydroxybenzoate + all-trans-Polyprenyl diphosphate <=> 4-Hydroxy-3-polyprenylbenzoate. all-trans-Polyprenyl diphosphate + 4-Hydroxybenzoate <=> 4-Hydroxy-3-polyprenylbenzoate + Diphosphate (R05000, EC 2.5.1.39). Catalysed by 4-hydroxybenzoate polyprenyltransferase: ubiA (AXG53_19185).
Step 3: 4-Hydroxy-3-polyprenylbenzoate <=> 2-Polyprenylphenol. Reaction R04985. No gene is listed for this step.
Step 4: 2-Polyprenylphenol <=> 2-Polyprenyl-6-hydroxyphenol. Reaction R08768. No gene is listed for this step.
Step 5: 2-Polyprenyl-6-hydroxyphenol <=> 2-Polyprenyl-6-methoxyphenol. 2-Polyprenyl-6-hydroxyphenol + S-Adenosyl-L-methionine <=> 2-Polyprenyl-6-methoxyphenol + S-Adenosyl-L-homocysteine (R08769, EC 2.1.1.222). Catalysed by 2-polyprenyl-6-hydroxyphenyl methylase / 3-demethylubiquinone-9 3-methyltransferase: AXG53_02340.
Step 6: 2-Polyprenyl-6-methoxyphenol <=> 2-Methoxy-6-all-trans-polyprenyl-1,4-benzoquinol. 2-Polyprenyl-6-methoxyphenol + Oxygen <=> 2-Methoxy-6-all-trans-polyprenyl-1,4-benzoquinol + H2O (R12658, EC 1.14.13.-). Catalysed by 2-octaprenyl-6-methoxyphenol hydroxylase: AXG53_13970.
Step 7: 2-Methoxy-6-all-trans-polyprenyl-1,4-benzoquinol <=> 5-Methoxy-2-methyl-3-(all-trans-polyprenyl)benzene-1,4-diol. S-Adenosyl-L-methionine + 2-Methoxy-6-all-trans-polyprenyl-1,4-benzoquinol <=> S-Adenosyl-L-homocysteine + 5-Methoxy-2-methyl-3-(all-trans-polyprenyl)benzene-1,4-diol (R09737, EC 2.1.1.201). Catalysed by demethylmenaquinone methyltransferase / 2-methoxy-6-polyprenyl-1,4-benzoquinol methylase: AXG53_06185.
Step 8: 5-Methoxy-2-methyl-3-(all-trans-polyprenyl)benzene-1,4-diol <=> 3-Demethylubiquinol. 5-Methoxy-2-methyl-3-(all-trans-polyprenyl)benzene-1,4-diol + Reduced acceptor + Oxygen <=> 3-Demethylubiquinol + Acceptor + H2O (R12067, EC 1.14.99.60). Catalysed by 3-demethoxyubiquinol 3-hydroxylase: AXG53_13965; 3-demethoxyubiquinol 3-hydroxylase: AXG53_15715.
Step 9: 3-Demethylubiquinol <=> Ubiquinol. S-Adenosyl-L-methionine + 3-Demethylubiquinol <=> S-Adenosyl-L-homocysteine + Ubiquinol (R12657, EC 2.1.1.64). Catalysed by 2-polyprenyl-6-hydroxyphenyl methylase / 3-demethylubiquinone-9 3-methyltransferase: AXG53_02340.

[Shikimate pathway, phosphoenolpyruvate + erythrose-4P => chorismate (module M00022, partly present)]
Step 1: Phosphoenolpyruvate + D-Erythrose 4-phosphate <=> 2-Dehydro-3-deoxy-D-arabino-heptonate 7-phosphate. Phosphoenolpyruvate + D-Erythrose 4-phosphate + H2O <=> 2-Dehydro-3-deoxy-D-arabino-heptonate 7-phosphate + Orthophosphate (R01826, EC 2.5.1.54). Catalysed by 3-deoxy-7-phosphoheptulonate synthase: AXG53_06880, AXG53_13385.
Step 2: 2-Dehydro-3-deoxy-D-arabino-heptonate 7-phosphate <=> 3-Dehydroquinate. 2-Dehydro-3-deoxy-D-arabino-heptonate 7-phosphate <=> 3-Dehydroquinate + Orthophosphate (R03083, EC 4.2.3.4). Catalysed by 3-dehydroquinate synthase: AXG53_04185.
Step 3: 3-Dehydroquinate <=> 3-Dehydroshikimate. 3-Dehydroquinate <=> 3-Dehydroshikimate + H2O (R03084, EC 4.2.1.10). Catalysed by 3-dehydroquinate dehydratase I: AXG53_16785; 3-dehydroquinate dehydratase II: AXG53_15525.
Step 4: 3-Dehydroshikimate <=> Shikimate. Shikimate + NADP+ <=> 3-Dehydroshikimate + NADPH + H+ (R02413, EC 1.1.1.25). Catalysed by shikimate dehydrogenase: AXG53_16920.
Step 5: Shikimate <=> Shikimate 3-phosphate. Reaction R02412. No gene is listed for this step.
Step 6: Shikimate 3-phosphate <=> 5-O-(1-Carboxyvinyl)-3-phosphoshikimate. Phosphoenolpyruvate + Shikimate 3-phosphate <=> Orthophosphate + 5-O-(1-Carboxyvinyl)-3-phosphoshikimate (R03460, EC 2.5.1.19). Catalysed by 3-phosphoshikimate 1-carboxyvinyltransferase: AXG53_08835.
Step 7: 5-O-(1-Carboxyvinyl)-3-phosphoshikimate <=> Chorismate. 5-O-(1-Carboxyvinyl)-3-phosphoshikimate <=> Chorismate + Orthophosphate (R01714, EC 4.2.3.5). Catalysed by chorismate synthase: AXG53_10780.

[Ornithine-ammonia cycle (module M00978, partly present)]
Step 1: Ammonia <=> L-Glutamine. ATP + L-Glutamate + Ammonia <=> ADP + Orthophosphate + L-Glutamine (R00253, EC 6.3.1.2). Catalysed by glutamine synthetase: AXG53_02885, glnA (AXG53_18555).
Step 2: L-Glutamine <=> Carbamoyl phosphate. 2 ATP + L-Glutamine + HCO3- + H2O <=> 2 ADP + Orthophosphate + L-Glutamate + Carbamoyl phosphate (R00575, EC 6.3.5.5). Catalysed by carbamoyl-phosphate synthase large subunit: carB (AXG53_09090); carbamoyl-phosphate synthase small subunit: AXG53_09100.
Step 3: Carbamoyl phosphate <=> L-Citrulline. Reaction R01398. No gene is listed for this step.
Step 4: L-Citrulline <=> N-(L-Arginino)succinate. ATP + L-Citrulline + L-Aspartate <=> AMP + Diphosphate + N-(L-Arginino)succinate (R01954, EC 6.3.4.5). Catalysed by argininosuccinate synthase: AXG53_02265.
Step 5: N-(L-Arginino)succinate <=> L-Arginine. N-(L-Arginino)succinate <=> Fumarate + L-Arginine (R01086, EC 4.3.2.1). Catalysed by argininosuccinate lyase: AXG53_02240.
Step 6: L-Arginine <=> CO2 + Ammonia. Reaction R13308. No gene is listed for this step.

[C10-C20 isoprenoid biosynthesis, bacteria (module M00364, partly present)]
Step 1: Dimethylallyl diphosphate + Isopentenyl diphosphate <=> Geranyl diphosphate. Dimethylallyl diphosphate + Isopentenyl diphosphate <=> Diphosphate + Geranyl diphosphate (R01658, EC 2.5.1.1). Catalysed by farnesyl diphosphate synthase: AXG53_10985.
Step 2: Geranyl diphosphate + Isopentenyl diphosphate <=> trans,trans-Farnesyl diphosphate. Geranyl diphosphate + Isopentenyl diphosphate <=> Diphosphate + trans,trans-Farnesyl diphosphate (R02003, EC 2.5.1.10). Catalysed by farnesyl diphosphate synthase: AXG53_10985.
Step 3: trans,trans-Farnesyl diphosphate + Isopentenyl diphosphate <=> Geranylgeranyl diphosphate. Reaction R02061. No gene is listed for this step.

[Further reactions]
* 3-Oxo-OPC8-CoA <=> OPC6-CoA. OPC6-CoA + Acetyl-CoA <=> CoA + 3-Oxo-OPC8-CoA (R07891, EC 2.3.1.16). Catalysed by acetyl-CoA acyltransferase: AXG53_09980.
* 3-Oxo-OPC6-CoA <=> OPC4-CoA. OPC4-CoA + Acetyl-CoA <=> CoA + 3-Oxo-OPC6-CoA (R07895, EC 2.3.1.16). Catalysed by acetyl-CoA acyltransferase: AXG53_09980.
* 3-Oxo-OPC4-CoA <=> (+)-7-Isojasmonic acid CoA. (+)-7-Isojasmonic acid CoA + Acetyl-CoA <=> CoA + 3-Oxo-OPC4-CoA (R07899, EC 2.3.1.16). Catalysed by acetyl-CoA acyltransferase: AXG53_09980.
* Acetyl-CoA <=> Acetoacetyl-CoA. 2 Acetyl-CoA <=> CoA + Acetoacetyl-CoA (R00238, EC 2.3.1.16, 2.3.1.9). Catalysed by acetyl-CoA C-acetyltransferase: AXG53_11470, AXG53_18610; acetyl-CoA acyltransferase: AXG53_09980.
* (S)-3-Hydroxy-3-methylglutaryl-CoA <=> (R)-Mevalonate. (R)-Mevalonate + CoA + 2 NAD+ <=> (S)-3-Hydroxy-3-methylglutaryl-CoA + 2 NADH + 2 H+ (R02081, EC 1.1.1.88). Catalysed by hydroxymethylglutaryl-CoA reductase: AXG53_08000.
* 1,4-Dihydroxy-2-naphthoyl-CoA <=> 1,4-Dihydroxy-2-naphthoate. 1,4-Dihydroxy-2-naphthoyl-CoA + H2O <=> 1,4-Dihydroxy-2-naphthoate + CoA (R07262, EC 3.1.2.28). Catalysed by 1,4-dihydroxy-2-naphthoyl-CoA hydrolase: AXG53_18515.
* 2-Phosphoglycolate <=> Glycolate. 2-Phosphoglycolate + H2O <=> Glycolate + Orthophosphate (R01334, EC 3.1.3.18). Catalysed by phosphoglycolate phosphatase: AXG53_05070, AXG53_15055.
* Glycolate + Oxygen <=> Glyoxylate + Hydrogen peroxide (R00475, EC 1.1.3.15). Catalysed by glycolate dehydrogenase FAD-linked subunit: AXG53_16810.
* Hydrogen peroxide <=> Oxygen. 2 Hydrogen peroxide <=> Oxygen + 2 H2O (R00009, EC 1.11.1.6). Catalysed by catalase: AXG53_00445, AXG53_03725, AXG53_07750, AXG53_11660.
* Glycine <=> L-Serine. 5,10-Methylenetetrahydrofolate + Glycine + H2O <=> Tetrahydrofolate + L-Serine (R00945, EC 2.1.2.1). Catalysed by glycine hydroxymethyltransferase: glyA (AXG53_14500).
* Hydroxypyruvate <=> D-Glycerate. D-Glycerate + NAD+ <=> Hydroxypyruvate + NADH + H+ (R01388, EC 1.1.1.81). Catalysed by glyoxylate/hydroxypyruvate/2-ketogluconate reductase: AXG53_10775.
* Hydroxypyruvate <=> D-Glycerate. D-Glycerate + NADP+ <=> Hydroxypyruvate + NADPH + H+ (R01392, EC 1.1.1.79, 1.1.1.81). Catalysed by glyoxylate/hydroxypyruvate/2-ketogluconate reductase: AXG53_10775.
* D-Glycerate <=> 3-Phospho-D-glycerate. ATP + D-Glycerate <=> ADP + 3-Phospho-D-glycerate (R01514, EC 2.7.1.31). Catalysed by D-glycerate 3-kinase: AXG53_04175.
* Glycine <=> Ammonia. Glycine + Tetrahydrofolate + NAD+ <=> 5,10-Methylenetetrahydrofolate + Ammonia + CO2 + NADH + H+ (R01221, EC 1.4.1.27). Catalysed by glycine cleavage system P protein (glycine dehydrogenase): AXG53_04030; dihydrolipoyl dehydrogenase: AXG53_01495, AXG53_06770; glycine cleavage system T protein (aminomethyltransferase): gcvT (AXG53_04400); glycine cleavage system H protein: AXG53_04395.
* Demethylmenaquinol <=> Menaquinol. Demethylmenaquinol + S-Adenosyl-L-methionine <=> Menaquinol + S-Adenosyl-L-homocysteine (R09736, EC 2.1.1.163). Catalysed by demethylmenaquinone methyltransferase / 2-methoxy-6-polyprenyl-1,4-benzoquinol methylase: AXG53_06185.
* D-Fructose 6-phosphate <=> D-Mannose 6-phosphate. D-Mannose 6-phosphate <=> D-Fructose 6-phosphate (R00772, EC 5.3.1.8). Catalysed by mannose-1-phosphate guanylyltransferase / mannose-6-phosphate isomerase: cpsB (AXG53_14855).
* D-Mannose 6-phosphate <=> D-Mannose 1-phosphate (R01818, EC 5.4.2.8). Catalysed by phosphomannomutase / phosphoglucomutase: AXG53_07905, AXG53_14850.
* D-Mannose 1-phosphate <=> GDP-mannose. GTP + D-Mannose 1-phosphate <=> Diphosphate + GDP-mannose (R00885, EC 2.7.7.13). Catalysed by mannose-1-phosphate guanylyltransferase / mannose-6-phosphate isomerase: cpsB.
* Anthraniloyl-CoA <=> 2-Methylquinolin-4-ol. Anthraniloyl-CoA + 2 Malonyl-CoA <=> 2-Methylquinolin-4-ol + 3 CO2 + 3 CoA (R12049, EC 2.3.1.-). Catalysed by acyl carrier protein: AXG53_12550, AXG53_17015.
* Indoleglycerol phosphate <=> Indole. Indoleglycerol phosphate <=> Indole + D-Glyceraldehyde 3-phosphate (R02340, EC 4.2.1.20). Catalysed by tryptophan synthase alpha chain: AXG53_10705; tryptophan synthase beta chain: AXG53_10715.
* L-Methionine <=> S-Adenosyl-L-methionine. Orthophosphate + Diphosphate + S-Adenosyl-L-methionine <=> ATP + L-Methionine + H2O (R00177, EC 2.5.1.6). Catalysed by S-adenosylmethionine synthetase: AXG53_14160.
* L-Tryptophan <=> 7-Chloro-L-tryptophan. L-Tryptophan + FADH2 + Cl- + Oxygen + H+ <=> 7-Chloro-L-tryptophan + FAD + 2 H2O (R09570, EC 1.14.19.9). Catalysed by tryptophan 7-halogenase: AXG53_00515.
* Prephenate <=> L-Arogenate. Oxaloacetate + L-Arogenate <=> L-Aspartate + Prephenate (R01731, EC 2.6.1.57). Catalysed by aromatic-amino-acid transaminase: AXG53_17800.
* L-Arogenate <=> L-Phenylalanine. L-Arogenate <=> L-Phenylalanine + H2O + CO2 (R00691, EC 4.2.1.51). Catalysed by chorismate mutase / prephenate dehydratase: AXG53_08840.
* O-Acetyl-L-serine + Hydrogen sulfide <=> L-Cysteine. O-Acetyl-L-serine + Hydrogen sulfide <=> L-Cysteine + Acetate (R00897, EC 2.5.1.47). Catalysed by cysteine synthase: AXG53_05045, AXG53_06580.
* L-Glutamate + L-Cysteine => gamma-L-Glutamyl-L-cysteine. ATP + L-Glutamate + L-Cysteine <=> ADP + Orthophosphate + gamma-L-Glutamyl-L-cysteine (R00894, EC 6.3.2.2). Catalysed by glutamate---cysteine ligase: AXG53_05895.
* trans,trans-Farnesyl diphosphate <=> di-trans,poly-cis-Undecaprenyl diphosphate. trans,trans-Farnesyl diphosphate + 8 Isopentenyl diphosphate <=> di-trans,poly-cis-Undecaprenyl diphosphate + 8 Diphosphate (R06447, EC 2.5.1.31). Catalysed by undecaprenyl diphosphate synthase: AXG53_03305.
* trans,trans-Farnesyl diphosphate <=> all-trans-Octaprenyl diphosphate. trans,trans-Farnesyl diphosphate + 5 Isopentenyl diphosphate <=> all-trans-Octaprenyl diphosphate + 5 Diphosphate (R09248, EC 2.5.1.90). Catalysed by octaprenyl-diphosphate synthase: AXG53_12000.
* Acyl-carrier protein + Malonyl-CoA <=> Malonyl-[acyl-carrier protein]. Malonyl-CoA + Acyl-carrier protein <=> CoA + Malonyl-[acyl-carrier protein] (R01626, EC 2.3.1.39). Catalysed by [acyl-carrier-protein] S-malonyltransferase: AXG53_12560.
